# Cardiolipin Biosynthesis CL(12:0/12:0/18:1(9Z)/20:1(11Z)) (SMP0005239, PW006037)

Organism: Saccharomyces cerevisiae
Category: Metabolic

## Steps
1. Hydrogen Ion + Glycerone phosphate + NADPH => NADP + Glycerol 3-phosphate
2. (2E)-Hexadecenoyl-CoA + Glycerol 3-phosphate => Coenzyme A + 1-palmitoylglycerol 3-phosphate; catalysed by Glycerol-3-phosphate O-acyltransferase (GPT2, SCT1)
3. Palmityl-CoA + 1-palmitoylglycerol 3-phosphate => Coenzyme A + PA(12:0/12:0); catalysed by oleoyl-CoA: lysophosphatidate acyltransferase (LOA1, ALE1, TGL4, SLC1, TGL5)
4. Transport: PA(12:0/12:0) [Endoplasmic Reticulum] => PA(12:0/12:0) [Mitochondrial Outer Membrane]; transporter: ERMES COMPLEX (MMM1, MDM12, MDM10, MDM34)
5. Transport: PA(12:0/12:0) [Mitochondrial Outer Membrane] => PA(12:0/12:0) [Inner Membrane]; transporter: Ups1/Mdm35p heterodimer (UPS1, MDM35)
6. Cytidine triphosphate + Hydrogen Ion + PA(12:0/12:0) => CDP-DG(12:0/12:0) + Pyrophosphate; catalysed by Phosphatidate cytidylyltransferase (CDS1, TAM41); EC 2.7.7.41
7. CDP-DG(12:0/12:0) + Glycerol 3-phosphate => Cytidine monophosphate + PGP(12:0/12:0) + Hydrogen Ion; catalysed by CDP-diacylglycerol--glycerol-3-phosphate 3-phosphatidyltransferase (PGS1); EC 2.7.8.5
8. Water + PGP(12:0/12:0) => PG(12:0/12:0) + Phosphate; catalysed by Phosphatidylglycerophosphatase GEP4, mitochondrial (GEP4); EC 3.1.3.27
9. PG(12:0/12:0) + CDP-DG(18:1(9Z)/20:1(11Z)) => Cytidine monophosphate + Hydrogen Ion + CL(12:0/12:0/18:1(9Z)/20:1(11Z)); catalysed by Cardiolipin synthase (CMP-forming) (CRD1); EC 2.7.8.41
10. CL(12:0/12:0/18:1(9Z)/20:1(11Z)) => CL(12:0/12:0/18:1(9Z)/20:1(11Z)) (the change is not specified)
11. CL(12:0/12:0/18:1(9Z)/20:1(11Z)) => 1-MLCL(0:0/12:0/12:0/18:1(9Z)); catalysed by lipase Cldp1 (CENPK1137D_3078)
12. 1-MLCL(0:0/12:0/12:0/18:1(9Z)) => 2-MLCL(12:0/12:0/18:1(9Z)/0:0)
13. 2-MLCL(12:0/12:0/18:1(9Z)/0:0) => 2-MLCL(12:0/12:0/18:1(9Z)/0:0) (the change is not specified)
14. 2-MLCL(12:0/12:0/18:1(9Z)/0:0) => CL(12:0/12:0/18:1(9Z)/20:1(11Z)); catalysed by transacylase Taz1p (CENPK1137D_1833)

## Proteins
Glycerol-3-phosphate O-acyltransferase 2 (GPT2, P36148); Glycerol-3-phosphate O-acyltransferase 1 (SCT1, P32784); acyl-CoA:lyso-phospholipid acyltransferase (ALE1, Q08548); Probable 1-acyl-sn-glycerol-3-phosphate acyltransferase (SLC1, P33333); Lipase 4 (TGL4, P36165); Lysophosphatidic acid:oleoyl-CoA acyltransferase 1 (LOA1, Q06508); Lipase 5 (TGL5, Q12043); CDP-diacylglycerol--glycerol-3-phosphate 3-phosphatidyltransferase (PGS1, P25578); Phosphatidate cytidylyltransferase, mitochondrial (TAM41, P53230); Phosphatidylglycerophosphatase GEP4, mitochondrial (GEP4, P38812); Protein UPS1, mitochondrial (UPS1, Q05776); Mitochondrial distribution and morphology protein 34 (MDM34, P53083); Phosphatidate cytidylyltransferase (CDS1, P38221); Mitochondrial distribution and morphology protein 35 (MDM35, O60200); Maintenance of mitochondrial morphology protein 1 (MMM1, P41800); Mitochondrial distribution and morphology protein 10 (MDM10, P18409); Mitochondrial distribution and morphology protein 12 (MDM12, Q92328); Cardiolipin synthase (CMP-forming) (CRD1, Q07560); lipase Cldp1 (CENPK1137D_3078, N1P9W4); transacylase Taz1p (CENPK1137D_1833, N1NWI7)

## Metabolites
(2E)-Hexadecenoyl-CoA; 1-MLCL(0:0/12:0/12:0/18:1(9Z)); 1-palmitoylglycerol 3-phosphate; 2-MLCL(12:0/12:0/18:1(9Z)/0:0); CDP-DG(12:0/12:0); CDP-DG(18:1(9Z)/20:1(11Z)); CL(12:0/12:0/18:1(9Z)/20:1(11Z)); Coenzyme A; Cytidine monophosphate; Cytidine triphosphate; Glycerol 3-phosphate; Glycerone phosphate; Hydrogen Ion; NADP; NADPH; PA(12:0/12:0); PG(12:0/12:0); PGP(12:0/12:0); Palmityl-CoA; Phosphate; Pyrophosphate; Water

## Summary
The biosynthesis of cardiolipin (CL) begins in the endoplasmic reticulum. Glycerone phosphate interacts with an NADPH resulting in the release of NADP and glycerol 3-phosphate. Glycerol 3-phosphate reacts with glycerol-3-phosphate O-acyltransferase resulting in the release of 1-acyl-sn-glycerol 3-phosphate (lysophosphatidic acid or LysoPA). The resulting compound reacts with an acyl-CoA via lysophosphatidate acyltransferase, resulting in the release of a phosphatidic acid (PA or 1,2-diacyl-sn-glycerol 3-phosphate). Phosphatidic acid is transported to the mitochondrial outer membrane. Once in, it gets transported into the mitochondrial inner membrane. The phosphatidic acid reacts with cytidine triphosphate through a phosphatidate cytidyltransferase resulting in the release of a CDP-diacylglycerol (CDP-DG). The resulting compound reacts with a glycerol 3-phosphate through a CDP-diacylglycerol-glycerol-3-phosphate 3-phosphatidyltransferase resulting in the release of cytidine monophosphate and phosphatidylglycerophosphate (PGP). PGP reacts with phosphatidylglycerophosphatase GEP4 resulting in the release of phosphatidylglycerol (PG). PG reacts with a CDP-DG through a cardiolipin synthase resulting in the release of CL and cytidine monophosphate. Cardiolipin remodelling begins with the removal of an acyl chain to form 1-monolysocardiolipin (1-MLCL) via the lipase Cld1p. This is followed by the enzyme Taz1p transferring an acyl chain from a phospholipid (e.g. phosphatidylcholine) to reform cardiolipin.